Alanine transport in Arabidopsis thaliana
Subsystem of Model Exported from COBRA Toolbox (LucianaMartins26/DielModels), a genome-scale metabolic model of Arabidopsis thaliana. It holds 1 reaction.

Boundary reactions, unknownCompartment3, closed by default: L-Alanine_c.